SRR9220190.asm1 (Gibbons-Lab/2021_microbiome_course_data): Carbohydrates and related molecules
Organism: an organism or community that the file does not name
18 reactions and 13 genes.
The model file names no subsystems; reactions are grouped by the subsystem or pathway that their identifiers have in BiGG, VMH, KEGG or MetaCyc, so a group may be only a fragment of its pathway.

reaction | equation | compartment | EC | gene rule | PMID
ALDD3: Aldehyde dehydrogenase  propanal  NAD | H2O + NAD+ + Propanal => 2 H+ + NADH + Propionate (n-C3:0) | cytosol | - | k141_71_48 | -
ALDD31_1: Aldehyde dehydrogenase  aminoacetaldehyde  NAD | Aminoacetaldehyde C2H5NO + H2O + NAD+ => Glycine + 2 H+ + NADH | cytosol | - | k141_71_48 | -
ALDD4x: Aldehyde dehydrogenase  methylmalonate semialdehyde  NAD | H2O + S Methylmalonate semialdehyde + NAD+ => 2 H+ + Methylmalonate + NADH | cytosol | - | k141_71_48 | -
ALDD6: Aldehyde dehydrogenase  hexanal  NAD | H2O + Hexanal + NAD+ => 2 H+ + Hexanoate (n-C6:0) + NADH | cytosol | 1.2.1.3, 1.2.1.36, 1.2.1.48, 1.2.1.5 | k141_71_48 | -
ARABRr: Arabinose reductase | L-Arabinose + H+ + NADPH <=> L Arabinitol + NADP+ | cytosol | 1.1.1.2, 1.1.1.21 | k141_279_25 | -
BG_CELLB: Beta glucosidase  cellobiose | Cellobiose + H2O => 2 D-Glucose | extracellular space | 3.2.1.21, 3.2.1.74 | k141_729_57 or k141_859_26 | -
BG_MADG: Beta glucosidase  methyl alpha D glucoside | H2O + Alpha Methyl D glucoside => D-Glucose + Methanol | extracellular space | 3.2.1.21 | k141_729_57 | -
BG_MBDG: Beta glucosidase | H2O + Beta Methylglucoside => D-Glucose + Methanol | extracellular space | 3.2.1.21 | k141_729_57 | -
FORAMD | Formamide + H2O => Formate + Ammonium | cytosol | 3.5.1.49 | k141_485_22 | -
GALCTD_1: Galactarate dehydratase | D Galactarate => 5 Dehydro 4 deoxy D glucarate + H2O | cytosol | 4.2.1.42 | k141_821_18 | -
GLCRAL_1: 5 dehydro 4 deoxyglucarate aldolase | 5 Dehydro 4 deoxy D glucarate => 2 Hydroxy 3 oxopropanoate + Pyruvate | cytosol | 4.1.2.20 | - | -
HOXPRx: 2 hydroxy 3 oxopropionate reductase  NAD | (R)-Glycerate + NAD+ <=> 2 Hydroxy 3 oxopropanoate + H+ + NADH | cytosol | 1.1.1.60 | k141_511_50 | -
GLXCBL: Glyoxalate carboligase | 2 Glyoxylate + H+ => 2 Hydroxy 3 oxopropanoate + CO2 | cytosol | 4.1.1.47 | k141_264_5 | -
GNKr: Gluconokinase | ATP + D Gluconate <=> 6-Phospho-D-gluconate + ADP + H+ | cytosol | 2.7.1.12 | k141_358_18 | -
INSCR: Inositol catabolic reactions  lumped | 2-Inosose + ATP => ADP + Dihydroxyacetone phosphate + 2 H+ + Malonate semialdehyde | cytosol | - | k141_264_5 and k141_858_20 | -
MLTG6: Maltodextrin glucosidase  dextrin | Dextrin + 2 H2O => 2 D-Glucose | cytosol | - | k141_671_10 | -
PGMT_B: B phosphoglucomutase | Beta D glucose 6 phosphate <=> Beta D Glucose 1 phosphate | cytosol | 5.4.2.6 | k141_182_8 | -
S6PG: Salicin 6 phosphate glucohydrolase | H2O + Salicin 6-phosphate => 2 Hydroxymethyl phenol + D-Glucose 6-phosphate | cytosol | 3.2.1.86 | k141_729_56 or k141_729_57 or (k141_729_56 and k141_729_57) | -

Genes: k141_71_48, k141_279_25, k141_729_57, k141_859_26, k141_485_22, k141_821_18, k141_264_5, k141_358_18, k141_511_50, k141_858_20, k141_671_10, k141_182_8, k141_729_56